One subsystem of Lactobacillus plantarum strain Nizo2485 (Tjmoutinho/Lactobacillus), a genome-scale metabolic model of Lactiplantibacillus plantarum: 21 reactions and 31 genes.
The model file names no subsystems; reactions are grouped by the subsystem or pathway that their identifiers have in BiGG, VMH, KEGG or MetaCyc, so a group may be only a fragment of its pathway.

1. ATP:L-aspartate 4-phosphotransferase, EC 2.7.2.4
   ATP + L-Aspartate <=> ADP + 4-Phospho-L-aspartate  (cytosol)
   Genes: (1590_._204_._peg_._1972 or 1590_._204_._peg_._2667) or 1590_._204_._peg_._779

2. L-Aspartate-4-semialdehyde:NADP+ oxidoreductase (phosphorylating), EC 1.2.1.11
   NADPH + H+ + 4-Phospho-L-aspartate => NADP + Phosphate + L-Aspartate4-semialdehyde  (cytosol)
   Genes: 1590_._204_._peg_._3065 or 1590_._204_._peg_._3065

3. L-Homoserine:NAD+ oxidoreductase, EC 1.1.1.3
   NAD + L-Homoserine <=> NADH + H+ + L-Aspartate4-semialdehyde  (cytosol)
   Genes: (1590_._204_._peg_._1774 or 1590_._204_._peg_._993) or (1590_._204_._peg_._1774 or 1590_._204_._peg_._993)

4. L-Homoserine:NADP+ oxidoreductase, EC 1.1.1.3
   NADP + L-Homoserine <=> NADPH + H+ + L-Aspartate4-semialdehyde  (cytosol)
   Genes: (1590_._204_._peg_._1774 or 1590_._204_._peg_._993) or (1590_._204_._peg_._1774 or 1590_._204_._peg_._993)

5. ATP:(R)-glycerate 3-phosphotransferase, EC 2.7.1.31
   ATP + Glycerate <=> ADP + H+ + 3-Phosphoglycerate  (cytosol)
   Genes: 1590_._204_._peg_._832

6. 3-Phospho-D-glycerate:NAD+ 2-oxidoreductase, EC 1.1.1.95
   NAD + 3-Phosphoglycerate <=> NADH + H+ + 3-Phosphonooxypyruvate  (cytosol)
   Genes: 1590_._204_._peg_._1218 or 1590_._204_._peg_._1372 or 1590_._204_._peg_._2343

7. 3-Phosphoserine:2-oxoglutarate aminotransferase, EC 2.6.1.52
   2-Oxoglutarate + phosphoserine <=> L-Glutamate + 3-Phosphonooxypyruvate  (cytosol)
   Genes: 1590_._204_._peg_._2342

8. D-Glycerate:NADP+ 2-oxidoreductase, EC 1.1.1.79, 1.1.1.81
   NADP + Glycerate <=> NADPH + H+ + Hydroxypyruvate  (cytosol)
   Genes: 1590_._204_._peg_._2149 or 1590_._204_._peg_._2149

9. D-Glycerate:NAD+ 2-oxidoreductase, EC 1.1.1.26, 1.1.1.29, 1.1.1.81
   NAD + Glycerate <=> NADH + H+ + Hydroxypyruvate  (cytosol)
   Genes: 1590_._204_._peg_._2149 or 1590_._204_._peg_._2149 or 1590_._204_._peg_._2149

10. ATP:L-homoserine O-phosphotransferase, EC 2.7.1.39
   ATP + L-Homoserine <=> ADP + H+ + O-Phospho-L-homoserine  (cytosol)
   Genes: 1590_._204_._peg_._994

11. O-phospho-L-homoserine phosphate-lyase (adding water;L-threonine-forming), EC 4.2.3.1, 4.2.99.2
   H2O + O-Phospho-L-homoserine => Phosphate + L-Threonine  (cytosol)
   Genes: 1590_._204_._peg_._1189

12. L-Arginine:glycine amidinotransferase, EC 2.1.4.1
   Glycine + L-Arginine <=> Ornithine + Glycocyamine  (cytosol)
   Genes: 1590_._204_._peg_._1544 or 1590_._204_._peg_._1608 or 1590_._204_._peg_._3042

13. rxn12191, EC 1.1.1.-, 1.1.1.1
   NADP + Choline <=> NADPH + H+ + Betaine aldehyde  (cytosol)
   Genes: 1590_._204_._peg_._1080 or 1590_._204_._peg_._1650 or 1590_._204_._peg_._2749 or 1590_._204_._peg_._2900 or 1590_._204_._peg_._413

14. choline dehydrogenase, EC 1.1.1.1
   NAD + Choline <=> NADH + H+ + Betaine aldehyde  (cytosol)
   Genes: 1590_._204_._peg_._1080 or 1590_._204_._peg_._1650 or 1590_._204_._peg_._2749 or 1590_._204_._peg_._2900 or 1590_._204_._peg_._413

15. L-cystathionine cysteine-lyase (deaminating; 2-oxobutanoate-forming), EC 4.4.1.1
   H2O + Cystathionine => NH3 + L-Cysteine + 2-Oxobutyrate  (cytosol)
   Genes: 1590_._204_._peg_._2297

16. L-serine hydro-lyase (adding hydrogen sulfide, L-cysteine-forming), EC 4.2.1.22
   L-Serine + H+ + H2S <=> H2O + L-Cysteine  (cytosol)
   Genes: 1590_._204_._peg_._2296

17. D-serine ammonia-lyase, EC 4.3.1.18
   D-Serine => NH3 + Pyruvate  (cytosol)
   Genes: 1590_._204_._peg_._1206

18. L-serine ammonia-lyase, EC 4.2.1.13, 4.3.1.17, 4.3.1.19
   L-Serine => NH3 + Pyruvate  (cytosol)
   Genes: 1590_._204_._peg_._756 and 1590_._204_._peg_._757

19. 5,10-Methylenetetrahydrofolate:glycine hydroxymethyltransferase, EC 2.1.2.1
   H2O + Glycine + 5-10-Methylenetetrahydrofolate <=> L-Serine + Tetrahydrofolate  (cytosol)
   Genes: 1590_._204_._peg_._2609

20. L-serine hydro-lyase [adding 1-C-(indol-3-yl)glycerol 3-phosphate; L-tryptophan and glyceraldehyde-3-phosphate-forming], EC 4.2.1.20
   L-Serine + Indoleglycerol phosphate => H2O + L-Tryptophan + Glyceraldehyde3-phosphate  (cytosol)
   Genes: 1590_._204_._peg_._417 and 1590_._204_._peg_._418

21. S-aminomethyldihydrolipoylprotein:(6S)-tetrahydrofolate aminomethyltransferase (ammonia-forming), EC 2.1.2.10
   Tetrahydrofolate + S-Aminomethyldihydrolipoylprotein => NH3 + 5-10-Methylenetetrahydrofolate + Dihydrolipolprotein  (cytosol)
   Genes: 1590_._204_._peg_._2947

Subsystem: Glycine, serine and threonine metabolism